Exchange and demand reactions in an organism or community that the file does not name
Subsystem of gapfilled (petemeng/metagenomics-best-practices), a genome-scale metabolic model of an organism or community that the file does not name. It holds 6 reactions.

Boundary reactions, extracellular space, both ways: Propanoyl phosphate.

Boundary reactions, cytosol, leaves the system: 2-Octaprenyl-6-hydroxyphenol; 5'-deoxyribose; S-Adenosyl-4-methylthio-2-oxobutanoate; Heme O C49H56FeN4O5; Siroheme.